A KEGG organism pathway
Organism: Streptococcus pyogenes MGAS10270 (serotype M2) (Prokaryotes > Bacteria > Bacilli > Streptococcus)
The steps and any description are KEGG's general ones. This genome's genes are matched to them by orthology.

Reaction sequence 1:
1) Pyruvate + Thiamin diphosphate => 2-(alpha-Hydroxyethyl)thiamine diphosphate. Pyruvate + Thiamin diphosphate <=> 2-(alpha-Hydroxyethyl)thiamine diphosphate + CO2 (R00014, EC 1.2.4.1). Catalysed by pyruvate dehydrogenase E1 component subunit alpha: acoA (MGAS10270_Spy0869); pyruvate dehydrogenase E1 component subunit beta: acoB (MGAS10270_Spy0870).
2) 2-(alpha-Hydroxyethyl)thiamine diphosphate + Enzyme N6-(lipoyl)lysine <=> [Dihydrolipoyllysine-residue acetyltransferase] S-acetyldihydrolipoyllysine + Thiamin diphosphate (R03270, EC 1.2.4.1). Catalysed by pyruvate dehydrogenase E1 component subunit alpha: acoA; pyruvate dehydrogenase E1 component subunit beta: acoB.
3) [Dihydrolipoyllysine-residue acetyltransferase] S-acetyldihydrolipoyllysine <=> Acetyl-CoA + Enzyme N6-(dihydrolipoyl)lysine. Acetyl-CoA + Enzyme N6-(dihydrolipoyl)lysine <=> CoA + [Dihydrolipoyllysine-residue acetyltransferase] S-acetyldihydrolipoyllysine (R02569, EC 2.3.1.12). Catalysed by pyruvate dehydrogenase E2 component (dihydrolipoyllysine-residue acetyltransferase): acoC (MGAS10270_Spy0871).
Alternative to steps 1-3: Pyruvate => Acetyl-CoA. Pyruvate + CoA + NAD+ <=> Acetyl-CoA + CO2 + NADH + H+ (R00209, EC 1.2.1.104). Catalysed by pyruvate dehydrogenase E1 component subunit alpha: acoA; pyruvate dehydrogenase E1 component subunit beta: acoB; dihydrolipoyl dehydrogenase: acoL (MGAS10270_Spy0873); pyruvate dehydrogenase E2 component (dihydrolipoyllysine-residue acetyltransferase): acoC.
4) Enzyme N6-(dihydrolipoyl)lysine <=> Enzyme N6-(lipoyl)lysine. Enzyme N6-(dihydrolipoyl)lysine + NAD+ <=> Enzyme N6-(lipoyl)lysine + NADH + H+ (R07618, EC 1.8.1.4). Catalysed by dihydrolipoyl dehydrogenase: acoL.

Compounds on the reference map, across all species:
Pyruvate; Acetyl-CoA; 2-Oxoglutarate; Oxaloacetate; Succinate; Thiamin diphosphate; Phosphoenolpyruvate; Succinyl-CoA; Fumarate; (S)-Malate; Citrate; Isocitrate; cis-Aconitate; 2-(alpha-Hydroxyethyl)thiamine diphosphate; Oxalosuccinate; 3-Carboxy-1-hydroxypropyl-ThPP; Enzyme N6-(lipoyl)lysine; Enzyme N6-(dihydrolipoyl)lysine; [Dihydrolipoyllysine-residue succinyltransferase] S-succinyldihydrolipoyllysine; [Dihydrolipoyllysine-residue acetyltransferase] S-acetyldihydrolipoyllysine

This pathway is Citrate cycle (TCA cycle) - Streptococcus pyogenes MGAS10270 (serotype M2).
KEGG pathway sph00020
Class: Metabolism > Carbohydrate metabolism

The citrate cycle (TCA cycle, Krebs cycle) is an important aerobic pathway for the final steps of the oxidation of carbohydrates and fatty acids. The cycle starts with acetyl-CoA, the activated form of acetate, derived from glycolysis and pyruvate oxidation for carbohydrates and from beta oxidation of fatty acids. The two-carbon acetyl group in acetyl-CoA is transferred to the four-carbon compound of oxaloacetate to form the six-carbon compound of citrate. In a series of reactions two carbons in citrate are oxidized to CO2 and the reaction pathway supplies NADH for use in the oxidative phosphorylation and other metabolic processes. The pathway also supplies important precursor metabolites including 2-oxoglutarate. At the end of the cycle the remaining four-carbon part is transformed back to oxaloacetate. According to the genome sequence data, many organisms seem to lack genes for the full cycle, but contain genes for specific segments.

Modules complete in this genome:
Pyruvate oxidation, pyruvate => acetyl-CoA (M00307)

Related pathways:
Glycolysis / Gluconeogenesis; Ascorbate and aldarate metabolism; Fatty acid biosynthesis; Fatty acid degradation; Oxidative phosphorylation; Arginine biosynthesis; Alanine, aspartate and glutamate metabolism; Valine, leucine and isoleucine degradation; Tyrosine metabolism; D-Amino acid metabolism; Glyoxylate and dicarboxylate metabolism
